Rhodosporidium toruloides-GEM_v1.3.0 (ranaabarghout/kinGEMs): Phenylalanine, tyrosine and tryptophan biosynthesis
Organism: Rhodotorula toruloides NP11
31 reactions and 18 genes.
The model file names no subsystems; reactions are grouped by the subsystem or pathway that their identifiers have in BiGG, VMH, KEGG or MetaCyc, so a group may be only a fragment of its pathway.

reaction | equation | compartment | EC | gene rule | PMID
r_0020: 2-deoxy-D-arabino-heptulosonate 7-phosphate synthetase | D-erythrose 4-phosphate + H2O + phosphoenolpyruvate => 7-phospho-2-dehydro-3-deoxy-D-arabino-heptonic acid + phosphate | mitochondrion | 2.5.1.54 | RHTO_02272 or RHTO_03757 | -
r_0042: 3-deoxy-D-arabino-heptulosonate 7-phosphate synthetase | D-erythrose 4-phosphate + H2O + phosphoenolpyruvate => 7-phospho-2-dehydro-3-deoxy-D-arabino-heptonic acid + phosphate | cytoplasm | 2.5.1.54 | RHTO_02272 or RHTO_03757 | -
r_0040: 3-dehydroquinate synthase | 7-phospho-2-dehydro-3-deoxy-D-arabino-heptonic acid => 3-dehydroquinate + phosphate | cytoplasm | 1.1.1.25, 2.5.1.19, 2.7.1.71, 4.2.1.10, 4.2.3.4 | RHTO_01057 | -
r_0039: 3-dehydroquinate dehydratase | 3-dehydroquinate => 3-dehydroshikimate + H2O | cytoplasm | 1.1.1.25, 2.5.1.19, 2.7.1.71, 4.2.1.10, 4.2.3.4 | RHTO_01057 | -
r_0996: shikimate dehydrogenase | 3-dehydroshikimate + H+ + NADPH => NADP(+) + shikimate | cytoplasm | 1.1.1.25, 2.5.1.19, 2.7.1.71, 4.2.1.10, 4.2.3.4 | RHTO_01057 | -
r_0939: prephenate dehydrogenase (NADP) | NADP(+) + prephenate => 3-(4-hydroxyphenyl)pyruvate + CO2 + NADPH | cytoplasm | 1.3.1.13 | RHTO_05944 | -
r_1063: tyrosine transaminase | 3-(4-hydroxyphenyl)pyruvate + L-glutamate => 2-oxoglutarate + L-tyrosine | cytoplasm | 2.6.1.39, 2.6.1.57 | RHTO_00143 or RHTO_07034 | -
r_0216: aspartate transaminase | 2-oxoglutarate + L-aspartate => L-glutamate + oxaloacetate | cytoplasm | 2.6.1.1 | RHTO_00425 | -
r_0018: 2-aminoadipate transaminase | 2-oxoadipic acid + L-glutamate => 2-oxoglutarate + L-2-aminoadipate | cytoplasm | 2.6.1.39, 2.6.1.57, 2.6.1.7 | RHTO_07353 | -
r_0681: L-erythro-4-hydroxyglutamate:2-oxoglutarate aminotransferase | 2-oxoglutarate + erythro-4-hydroxy-L-glutamic acid => 4-hydroxy-2-oxoglutarate + L-glutamate | cytoplasm | 2.6.1.1 | RHTO_00425 | -
r_0538: histidinol-phosphate transaminase | 3-(imidazol-4-yl)-2-oxopropyl dihydrogen phosphate + L-glutamate => 2-oxoglutarate + L-histidinol phosphate | cytoplasm | 2.6.1.9 | RHTO_06254 | -
r_0851: phenylalanine transaminase | 2-oxoglutarate + L-phenylalanine => keto-phenylpyruvate + L-glutamate | cytoplasm | 2.6.1.39, 2.6.1.57 | RHTO_00143 or RHTO_07034 | -
r_2118: tryptophan transaminase | keto-phenylpyruvate + L-tryptophan => indole-3-pyruvate + L-phenylalanine | cytoplasm | 2.6.1.57, 2.6.1.7 | RHTO_07034 | -
r_2117: phenylalanine transaminase | L-phenylalanine + pyruvate => keto-phenylpyruvate + L-alanine | cytoplasm | 2.6.1.57, 2.6.1.7 | RHTO_07034 | -
r_2119: tyrosine transaminase | 3-(4-hydroxyphenyl)pyruvate + L-alanine => L-tyrosine + pyruvate | cytoplasm | 2.6.1.57, 2.6.1.7 | RHTO_07034 | -
r_1056: tryptophan transaminase | 2-oxoglutarate + L-tryptophan => indole-3-pyruvate + L-glutamate | cytoplasm | 2.6.1.39, 2.6.1.57 | RHTO_00143 or RHTO_07034 | -
r_0997: shikimate kinase | ATP + shikimate => 3-phosphoshikimic acid + ADP + H+ | cytoplasm | 1.1.1.25, 2.5.1.19, 2.7.1.71, 4.2.1.10, 4.2.3.4 | RHTO_01057 | -
r_0065: 3-phosphoshikimate 1-carboxyvinyltransferase | 3-phosphoshikimic acid + phosphoenolpyruvate => 5-O-(1-carboxyvinyl)-3-phosphoshikimic acid + phosphate | cytoplasm | 1.1.1.25, 2.5.1.19, 2.7.1.71, 4.2.1.10, 4.2.3.4 | RHTO_01057 | -
r_0279: chorismate synthase | 5-O-(1-carboxyvinyl)-3-phosphoshikimic acid => chorismate + phosphate | cytoplasm | 4.2.3.5 | RHTO_05784 | -
r_0203: anthranilate synthase | chorismate + L-glutamine => anthranilate + H+ + L-glutamate + pyruvate | cytoplasm | 4.1.3.27 | RHTO_02730 and RHTO_02564 | -
r_0202: anthranilate phosphoribosyltransferase | anthranilate + PRPP => diphosphate + N-(5-phospho-beta-D-ribosyl)anthranilate | cytoplasm | 2.4.2.18 | RHTO_07763 | -
r_0913: phosphoribosylanthranilate isomerase | N-(5-phospho-beta-D-ribosyl)anthranilate => 1-(2-carboxyphenylamino)-1-deoxy-D-ribulose 5-phosphate | cytoplasm | 5.3.1.24 | RHTO_02564 | -
r_0566: indole-3-glycerol-phosphate synthase | 1-(2-carboxyphenylamino)-1-deoxy-D-ribulose 5-phosphate + H+ => 1-C-(indol-3-yl)glycerol 3-phosphate + CO2 + H2O | cytoplasm | 4.1.1.48, 4.1.3.27 | RHTO_02564 | -
r_1055: tryptophan synthase (indoleglycerol phosphate) | 1-C-(indol-3-yl)glycerol 3-phosphate + L-serine => glyceraldehyde 3-phosphate + H2O + L-tryptophan | cytoplasm | 4.2.1.20 | RHTO_04213 or RHTO_04214 | -
r_0278: chorismate mutase | chorismate => prephenate | cytoplasm | 5.4.99.5 | RHTO_03895 | -
r_0938: prephenate dehydratase | H+ + prephenate => CO2 + H2O + keto-phenylpyruvate | cytoplasm | 4.2.1.51 | RHTO_03474 | -
r_0217: aspartate transaminase | L-glutamate + oxaloacetate => 2-oxoglutarate + L-aspartate | mitochondrion | 2.6.1.1 | RHTO_01027 | -
r_0682: L-erythro-4-hydroxyglutamate:2-oxoglutarate aminotransferase | 2-oxoglutarate + erythro-4-hydroxy-L-glutamic acid => 4-hydroxy-2-oxoglutarate + L-glutamate | mitochondrion | 2.6.1.1 | RHTO_01027 | -
r_0218: aspartate transaminase | 2-oxoglutarate + L-aspartate => L-glutamate + oxaloacetate | peroxisome | 2.6.1.1 | RHTO_00425 | -
r_1065: tyrosine transaminase | 3-(4-hydroxyphenyl)pyruvate + L-glutamate => 2-oxoglutarate + L-tyrosine | peroxisome | 2.6.1.1 | RHTO_00425 | -
r_0683: L-erythro-4-hydroxyglutamate:2-oxoglutarate aminotransferase | 2-oxoglutarate + erythro-4-hydroxy-L-glutamic acid => 4-hydroxy-2-oxoglutarate + L-glutamate | peroxisome | 2.6.1.1 | RHTO_00425 | -

Genes: RHTO_07353, RHTO_02272, RHTO_03757, RHTO_01057, RHTO_07763, RHTO_02730, RHTO_02564, RHTO_00425, RHTO_01027, RHTO_03895, RHTO_05784, RHTO_06254, RHTO_00143, RHTO_07034, RHTO_03474, RHTO_05944, RHTO_04213, RHTO_04214